# Cardiolipin Biosynthesis CL(10:0/11:0/11:0/i-22:0) (SMP0175901, PW177593)

Organism: Homo sapiens
Category: Metabolic

## Description
Cardiolipin (CL) is an important component of the inner mitochondrial membrane where it constitutes about 20% of the total lipid composition. It is essential for the optimal function of numerous enzymes that are involved in mitochondrial energy metabolism (Wikipedia). Cardiolipin biosynthesis occurs mainly in the mitochondria, but there also exists an alternative synthesis route for CDP-diacylglycerol that takes place in the endoplasmic reticulum. This second route may supplement this pathway. All membrane-localized enzymes are coloured dark green in the image. First, dihydroxyacetone phosphate (or glycerone phosphate) from glycolysis is used by the cytosolic enzyme glycerol-3-phosphate dehydrogenase [NAD(+)] to synthesize sn-glycerol 3-phosphate. Second, the mitochondrial outer membrane enzyme glycerol-3-phosphate acyltransferase esterifies an acyl-group to the sn-1 position of sn-glycerol 3-phosphate to form 1-acyl-sn-glycerol 3-phosphate (lysophosphatidic acid or LPA). Third, the enzyme 1-acyl-sn-glycerol-3-phosphate acyltransferase converts LPA into phosphatidic acid (PA or 1,2-diacyl-sn-glycerol 3-phosphate) by esterifying an acyl-group to the sn-2 position of the glycerol backbone. PA is then transferred to the inner mitochondrial membrane to continue cardiolipin synthesis. Fourth, magnesium-dependent phosphatidate cytidylyltransferase catalyzes the conversion of PA into CDP-diacylglycerol. Fifth, CDP-diacylglycerol--glycerol-3-phosphate 3-phosphatidyltransferase synthesizes phosphatidylglycerophosphate (PGP). Sixth, phosphatidylglycerophosphatase and protein-tyrosine phosphatase dephosphorylates PGP to form phosphatidylglycerol (PG). Last, cardiolipin synthase catalyzes the synthesis of cardiolipin by transferring a phosphatidyl group from a second CDP-diacylglycerol to PG. It requires a divalent metal cation cofactor.

## Reactions among these elements
1. Dihydroxyacetone phosphate + NADH => Glycerol 3-phosphate + NAD; enzyme: Glycerol-3-phosphate dehydrogenase [NAD(+)], cytoplasmic (GPD1)
2. Decanoyl-CoA + Glycerol 3-phosphate => Coenzyme A + LysoPA(10:0/0:0); enzyme: Glycerol-3-phosphate acyltransferase (GPAM), glycerol-3-phosphate acyltransferase

## Proteins
Glycerol-3-phosphate dehydrogenase [NAD(+)], cytoplasmic (GPD1, P21695); 1-Acyl-sn-glycerol-3-phosphate acyltransferase epsilon (AGPAT5, Q9NUQ2); Phosphatidate cytidylyltransferase 2 (CDS2, O95674); CDP-diacylglycerol--glycerol-3-phosphate 3-phosphatidyltransferase, mitochondrial (PGS1, Q32NB8); Phosphatidylglycerophosphatase and protein-tyrosine phosphatase 1 (PTPMT1, Q8WUK0); Cardiolipin synthase (CRLS1, Q9UJA2); Glycerol-3-phosphate acyltransferase

## Genes in the diagram
GPAM

## Metabolites
Coenzyme A; Cytidine monophosphate; Cytidine triphosphate; Decanoyl-CoA; Dihydroxyacetone phosphate; Glycerol 3-phosphate; Hydrogen Ion; LysoPA(10:0/0:0); NAD; NADH; PG(16:0/16:0); Phosphate; Pyrophosphate; Undecanoyl-CoA; Water

## References
PMID 16678169, PMID 21173190, PMID 22409430, PMID 16460752, PMID 24549054, PMID 7772607, PMID 14702039, PMID 17974005